1324352.13 (emmamglass/ProbioticsAndWomensHealth): Nitrotoluene degradation
Organism: Chryseobacterium gallinarum
4 reactions and 4 genes.
The model file names no subsystems; reactions are grouped by the subsystem or pathway that their identifiers have in BiGG, VMH, KEGG or MetaCyc, so a group may be only a fragment of its pathway.
The model names genes by KEGG entries, such as fla:SY85_23340. These are probably homologs, not this organism's own genes.

- Trinitrotoluene + 2 NADPH + 2 H+ ⇌ 4-Hydroxylamino-2,6-dinitrotoluene + H2O + 2 NADP in the cytosol. rxn07804 (EC 1.-.-.-), encoded by fla:SY85_23340 or cgn:OK18_14730 or bthu:YBT1518_20080.
- 2 NADH + 2 H+ + Trinitrotoluene ⇌ H2O + 2 NAD + 4-Hydroxylamino-2,6-dinitrotoluene in the cytosol. rxn07807 (EC 1.-.-.-), encoded by fla:SY85_23340 or cgn:OK18_14730 or bthu:YBT1518_20080.
- 2 NADH + 2 H+ + Trinitrotoluene ⇌ 2-Hydroxylamino-4,6-dinitrotoluene + H2O + 2 NAD in the cytosol. rxn07832 (EC 1.-.-.-), encoded by fla:SY85_23340 or cgn:OK18_14730 or bthu:YBT1518_20080.
- 2,4-Diamino-6-nitrotoluene + Acetyl-CoA → 4-Acetamido-2-amino-6-nitrotoluene + CoA in the cytosol. acetyl-CoA:2,4-diamino-6-nitrotoluene N-acetyltransferase (EC 2.3.1.5), encoded by mjd:JDM601_0190.